AGORA2 Streptococcus agalactiae NEM316: genome-scale metabolic model of Streptococcus agalactiae NEM316 (version 2.01)
AGORA2 reconstructs the metabolism of human-associated microbes: drafts from KBase/ModelSEED refined with the DEMETER pipeline (Heinken et al. 2023, PMID 36658342).

The model has 2190 reactions, 1973 metabolites and 901 genes. Metabolites by compartment: cytosol 1511, extracellular space 462.

Subsystems (reactions, genes):
- Exchange/demand reaction: 476, 118
- Transport, extracellular: 467, 130
- Drug metabolism: 174, 3
- Glycerophospholipid metabolism: 132, 43
- Fatty acid synthesis: 120, 9
- Nucleotide interconversion: 70, 49
- Cell wall biosynthesis: 61, 35
- Glycolysis/gluconeogenesis: 34, 48
- Folate metabolism: 29, 28
- Xenobiotics metabolism: 27, 22
- Methionine and cysteine metabolism: 24, 30
- Pyruvate metabolism: 23, 37
- Pyrimidine synthesis: 22, 21
- Arginine and proline metabolism: 19, 25
- Pentose phosphate pathway: 19, 30
- Starch and sucrose metabolism: 19, 12
- Ubiquinone and other terpenoid-quinone biosynthesis: 18, 3
- Pentose and glucuronate interconversions: 18, 22
- Aminosugar metabolism: 18, 26
- Peptide metabolism: 18, 3
- Glycine, serine, alanine, and threonine metabolism: 17, 18
- Fructose and mannose metabolism: 16, 24
- Flavonoid, isoflavonoid, and polyphenol metabolism: 16, 12
- Purine catabolism: 14, 16
- NAD metabolism: 14, 17
- Vitamin B2 metabolism: 13, 15
- Histidine metabolism: 13, 5
- Reactions with no subsystem: 13, 16
- Pyrimidine catabolism: 12, 13
- Valine, leucine, and isoleucine metabolism: 11, 5
- Purine synthesis: 11, 11
- Phenylalanine metabolism: 11, 16
- CoA synthesis: 10, 11
- Vitamin B12 metabolism: 10, 0
- Thiamine metabolism: 10, 17
- Propanoate metabolism: 9, 17
- Galactose metabolism: 9, 14
- Terpenoid backbone biosynthesis: 9, 7
- Miscellaneous: 9, 12
- Alanine and aspartate metabolism: 8, 8
- Vitamin B6 metabolism: 7, 7
- Beta-alanine metabolism: 7, 11
- Heme synthesis: 7, 1
- Squalene and cholesterol synthesis: 7, 14
- Tryptophan metabolism: 6, 4
- Glutamate metabolism: 6, 6
- Glyoxylate and dicarboxylate metabolism: 6, 9
- Inositol phosphate metabolism: 6, 7
- Lysine metabolism: 5, 4
- Butanoate metabolism: 5, 10
- Sulfur metabolism: 5, 10
- Fatty acid oxidation: 5, 9
- Glutathione metabolism: 5, 7
- Urea cycle: 5, 5
- Nucleotide salvage pathway: 4, 8
- Nucleotide sugar metabolism: 4, 9
- Tetrahydrobiopterin metabolism: 4, 4
- Cholesterol metabolism: 4, 3
- O-glycan degradation: 4, 1
- Vitamin A metabolism: 4, 6
- Tyrosine metabolism: 3, 9
- Bile acid metabolism: 3, 10
- Geraniol degradation: 3, 5
- Fatty acid biosynthesis: 3, 1
- Benzoate degradation: 2, 3
- Zeatin biosynthesis: 2, 2
- Toluene degradation: 2, 2
- Aminobenzoate degradation: 2, 2
- Plant polysaccharide degradation: 2, 2
- N-glycan degradation: 2, 1
- Ascorbate and aldarate metabolism: 2, 4
- Biotin metabolism: 2, 5
- Atrazine degradation: 2, 4
- C5-branched dibasic acid metabolism: 2, 4
- tRNA Charging: 2, 1
- Lipopolysaccharide biosynthesis: 2, 3
- Histone phosphorylation: 2, 4
- Limonene and pinene degradation: 2, 2
- Unassigned: 2, 6
- Selenoamino acid metabolism: 2, 4
- ROS detoxification: 2, 2
- Taurine and hypotaurine metabolism: 2, 4
- Others: 2, 5
- Carbon fixation pathways in prokaryotes: 1, 1
- Steroid metabolism: 1, 1
- Sphingolipid metabolism: 1, 2
- Biosynthesis of siderophore group nonribosomal peptides: 1, 3
- Primary amine metabolism: 1, 7
- Citric acid cycle: 1, 2
- Cyanoamino acid metabolism: 1, 2
- Oxidative phosphorylation: 1, 2
- Lipoate metabolism: 1, 2
- CoA catabolism: 1, 1
- Bile acid synthesis: 1, 3